Path2Models BMID000000141564: Biosynthesis of unsaturated fatty acids
Organism: Haemophilus influenzae (strain 10810)
8 reactions and 8 genes.
The model assigns no subsystems; reactions are grouped by the KEGG pathway of their KEGG reaction, so a group may be only a fragment of its pathway. Arrows are two-way because the pipeline did not curate directions.

- H(+) + NADH(2-) + (2E)-Octadecenoyl-[acp] ⇌ Octadecanoyl-[acyl-carrier protein] + NAD(+) in the intracellular. R07765 (EC 1.3.1.93), encoded by HIB_19080. KEGG R07765.
- H2O + (2E)-Octadecenoyl-[acp] ⇌ 3-Hydroxyoctadecanoyl-[acp] in the intracellular. R07764 (EC 4.2.1.134), encoded by HIB_12210. KEGG R07764.
- H(+) + 3-Oxostearoyl-[acp] + NADPH ⇌ 3-Hydroxyoctadecanoyl-[acp] + NADP(+) in the intracellular. R07763 (EC 1.1.1.100), encoded by HIB_02080. KEGG R07763.
- H(+) + 3-oxooctadecanoyl-CoA(4-) + NADPH ⇌ 3-hydroxyoctadecanoyl-CoA(4-) + NADP(+) in the intracellular. R07759 (EC 1.1.1.-, 1.1.1.211, 1.1.1.330), encoded by HIB_02080. KEGG R07759.
- CO(2) + 3-Oxostearoyl-[acp] + holo-[acyl-carrier protein] ⇌ carboxyacetyl-[acyl-carrier protein] + palmitoyl-[acyl-carrier protein] in the intracellular. R07762 (EC 2.3.1.179, 2.3.1.199, 2.3.1.41), encoded by HIB_16930. KEGG R07762.
- H2O + palmitoyl-CoA ⇌ H(+) + palmitate + CoA in the intracellular. Palmitoyl-CoA hydrolase (EC 3.1.2.2, 3.1.2.22), encoded by HIB_09600 or HIB_00720 or HIB_00020 or HIB_05010. KEGG R01274.
- H2O + stearoyl-CoA(4-) ⇌ H(+) + CoA + stearate in the intracellular. Stearoyl-CoA hydrolase (EC 3.1.2.2, 3.1.2.20), encoded by HIB_00720. KEGG R08174.
- H2O + oleoyl-CoA(4-) ⇌ H(+) + CoA + oleate in the intracellular. Oleoyl-CoA hydrolase (EC 3.1.2.-, 3.1.2.2, 3.1.2.20), encoded by HIB_00720. KEGG R08176.

Genes: HIB_19080, HIB_12210, HIB_02080, HIB_16930, HIB_09600, HIB_00720, HIB_00020, HIB_05010